One subsystem of 2702.96 (emmamglass/bacterialvaginosis_interactions), a genome-scale metabolic model of Gardnerella vaginalis: 3 reactions and 5 genes.
The model file names no subsystems; reactions are grouped by the subsystem or pathway that their identifiers have in BiGG, VMH, KEGG or MetaCyc, so a group may be only a fragment of its pathway.
Identifiers like std:SPPN_10495 are KEGG genes, often of other species, which seem to stand in for this genome's matching genes.

- 1-Alcohol + NAD ⇌ RCHO + NADH + H+ in the cytosol. primary_alcohol:NAD+ oxidoreductase (EC 1.1.1.1, 1.1.1.71), encoded by std:SPPN_10495 or mdx:BTO20_12475 or sij:SCIP_0189 or gvg:HMPREF0421_20841.
- 2 Acetyl-CoA ⇌ CoA + Acetoacetyl-CoA in the cytosol. Acetyl-Coa C-Acyltransferase, Putative / 3-Ketoacyl-Coa Thiolase, Putative (EC 2.3.1.9), encoded by sij:SCIP_0384.
- H2O + NAD + Hexadecanal ⇌ NADH + 2 H+ + Palmitate in the cytosol. Palmitaldehyde:NAD+ oxidoreductase (EC 1.2.1.48), no gene assigned.

Genes: std:SPPN_10495, mdx:BTO20_12475, sij:SCIP_0189, gvg:HMPREF0421_20841, sij:SCIP_0384

Subsystem: Fatty Acid Degradation